L-isoleucine biosynthesis III in Streptococcus vestibularis ATCC 49124
Subsystem of Generated by homology with MetaCyc database (JunGeng/Microbiota-D3), a genome-scale metabolic model of Streptococcus vestibularis ATCC 49124. It holds 3 reactions and 5 genes.

1. (S)-2-aceto-2-hydroxybutanoate synthase;acetohydroxybutanoate synthase;pyruvate:2-oxobutanoate acetaldehydetransferase (decarboxylating), EC 2.2.1.6
   2-oxobutanoate + H+ + pyruvate => (S)-2-aceto-2-hydroxybutanoate + CO2  (system)
   Genes: WP_003092011.1 or WP_003095869.1

2. (R)-2,3-dihydroxy-3-methylpentanoate isomeroreductase;(R)-2,3-dihydroxy-3-methylpentanoate:NADP+ oxidoreductase (isomerizing), EC 1.1.1.86
   (S)-2-aceto-2-hydroxybutanoate + NADPH + H+ => (R)-2,3-dihydroxy-3-methylpentanoate + NADP+  (system)
   Genes: ilvC

3. 2,3-dihydroxy-3-methylvalerate hydro-lyase;(R)-2,3-dihydroxy-3-methylpentanoate dehydratase;dihydroxy-acid dehydratase, EC 4.2.1.9
   (R)-2,3-dihydroxy-3-methylpentanoate => (S)-3-methyl-2-oxopentanoate + H2O  (system)
   Genes: WP_003095867.1 or WP_037598594.1